Propanoate metabolism in Methanococcus maripaludis (strain C7 / ATCC BAA-1331)
Subsystem of Path2Models BMID000000141190, a genome-scale metabolic model of Methanococcus maripaludis (strain C7 / ATCC BAA-1331). It holds 6 reactions and 9 genes.
The model assigns no subsystems; reactions are grouped by the KEGG pathway of their KEGG reaction, so a group may be only a fragment of its pathway. Arrows are two-way because the pipeline did not curate directions.

1. Acetyl-CoA:acetyl-CoA C-acetyltransferase (MNXR341_i), EC 2.3.1.16, 2.3.1.9
   CoA + acetoacetyl-CoA(4-) <=> 2 acetyl-CoA(4-)  (intracellular)
   Genes: MmarC7_0459
   KEGG R00238

2. Propionyladenylate:CoA propionyltransferase (MNXR5630_i), EC 6.2.1.1, 6.2.1.17
   H(+) + AMP + propionyl-CoA(4-) <=> CoA + propanoyl-AMP(1-)  (intracellular)
   Genes: MmarC7_0520 or MmarC7_1148
   KEGG R00926

3. ATP:propanoate adenylyltransferase (MNXR5887_i), EC 2.8.3.1, 6.2.1.1, 6.2.1.17
   H(+) + ATP + propionate <=> diphosphate(3-) + propanoyl-AMP(1-)  (intracellular)
   Genes: MmarC7_0520 or MmarC7_1148
   KEGG R01354

4. 2-oxobutanoate:ferredoxin 2-oxidoreductase (CoA-propanoylating) (MNXR6978_i), EC 1.2.7.1, 1.2.7.2
   2 H(+) + CO(2) + 2 reduced ferredoxin + propionyl-CoA(4-) <=> CoA + 2-oxobutanoate + 2 oxidized ferredoxin  (intracellular)
   Genes: MmarC7_0748 or MmarC7_0749 or MmarC7_0750 or MmarC7_0751
   KEGG R01199

5. Succinate:CoA ligase (ADP-forming) (MNXR4958_i), EC 6.2.1.4, 6.2.1.5
   ADP + phosphate + succinyl-CoA(5-) <=> CoA + succinate(2-) + ATP  (intracellular)
   Genes: MmarC7_0202 or MmarC7_0357
   KEGG R00405

6. Succinate:CoA ligase (GDP-forming) (MNXR55927_i), EC 6.2.1.4
   H(+) + CoA + succinate(2-) + GTP <=> GDP(2-) + phosphate + succinyl-CoA(5-)  (intracellular)
   Genes: MmarC7_0202 or MmarC7_0357
   KEGG R00432